Inositol phosphate metabolism in Clostridioides difficile QCD 76w55
Subsystem of AGORA2 Clostridioides difficile QCD 76w55, a genome-scale metabolic model of Clostridioides difficile QCD 76w55, version 2.01. It holds 4 reactions and 5 genes.

1. D-2,3-Dikety 4-deoxy-epi-inisitol dehydratase (DKDID2), EC 3.7.1.22
   D-2,3-Diketo 4-deoxy-epi-inositol + H2O => 5-Deoxy glucuronic acid + H+  (cytosol)
   Genes: UAA_RS0219050

2. ATP:1D-Myo-Inositol-1, 3, 4, 6-Tetrakisphosphate 5-Phosphotransferase (HMR_6568), EC 2.7.1.140
   ATP + myo-inositol 1,3,4,6-tetrakisphosphate(8-) => ADP + H+ + myo-inositol 1,3,4,5,6-pentakisphosphate(10-)  (cytosol)
   Genes: UAA_RS0219190

3. myo-Inositol-hexakisphosphate 6-phosphohydrolase (MINOHPPH)
   H2O + myo-inositol hexakisphosphate(12-) <=> myo-inositol 1,3,4,5,6-pentakisphosphate(10-) + phosphate  (cytosol)
   Genes: UAA_RS0203405 or UAA_RS0206600

4. ATP:1-phosphatidyl-1D-myo-inositol-4-phosphate 5-phosphotransferase (PMIPPT)
   ATP + 1-phosphatidyl-1D-myo-inositol 4-phosphate(3-) <=> ADP + H+ + phosphatidylinositol 4,5-bisphosphate  (cytosol)
   Genes: KNZ77_RS09090

Genes: UAA_RS0219050, UAA_RS0219190, UAA_RS0203405, UAA_RS0206600, KNZ77_RS09090